Published model iVM679: LPS Biosynthesis
Organism: an organism that the file does not name
2 reactions.
The model file names no subsystems; reactions are grouped by the subsystem or pathway that their identifiers have in BiGG, VMH, KEGG or MetaCyc, so a group may be only a fragment of its pathway.

reaction | equation | compartment | EC | gene rule | PMID
U2GAAT: u2gaat | 3hoctaACP + ugam → ACP + u2hga_HP | cytoplasm | - | - | -
UAGAAT_HP: UDP-N-acetylglucosamine acyltransferase | 3hpalmACP + uacgam ⇌ ACP + u3aga_HP | cytoplasm | - | - | -